AGORA2 Acinetobacter baumannii Naval 18: Urea cycle
Organism: Acinetobacter baumannii Naval 18
7 reactions and 9 genes.

- Acetyl-CoA + L-glutamate → N-acetyl-L-glutamate(2-) + Coenzyme A + proton in the cytosol. N-acetylglutamate synthase (EC 2.3.1.1), encoded by 903897.3.3043_1.peg or 903897.3.3235_19_1.peg or 903897.3.3235_19_1.peg or 903897.3.4121_1.peg.
- N(2)-acetyl-L-ornithine + Water ⇌ Acetate + Ornithine in the cytosol. Acetylornithine deacetylase, reversible (EC 3.5.1.14, 3.5.1.16), encoded by 903897.3.1089_14.peg or 903897.3.1235_10.peg or 903897.3.2656_8.peg or 903897.3.3736_10.peg.
- Carbamoyl phosphate + Ornithine ⇌ L-citrulline + proton + hydrogenphosphate in the cytosol. ornithine carbamoyltransferase (EC 2.1.3.3), encoded by 903897.3.2592_21.peg.
- proton + Ornithine → Carbon dioxide + Putrescine in the cytosol. Ornithine Decarboxylase (EC 4.1.1.17), no gene assigned.
- S-Adenosylmethioninamine + Putrescine → 5-Methylthioadenosine + proton + Spermidine in the cytosol. Spermidine Synthase (EC 2.5.1.16), no gene assigned.
- 2-acetamido-5-oxopentanoate + Nicotinamide adenine dinucleotide phosphate + hydrogenphosphate ⇌ N-acetyl-L-gamma-glutamyl phosphate(3-) + proton + Nicotinamide adenine dinucleotide phosphate - reduced in the cytosol. N-acetyl-g-glutamyl-phosphate reductase (EC 1.2.1.38), encoded by 903897.3.3421.peg.
- L-Glutamate 5-semialdehyde → 1-Pyrroline-5-carboxylate + Water + proton in the cytosol. L-Glutamate 5-Semialdehyde Dehydratase (Spontaneous), no gene assigned.

Genes: 903897.3.3043_1.peg, 903897.3.3235_19_1.peg, 903897.3.4121_1.peg, 903897.3.1089_14.peg, 903897.3.1235_10.peg, 903897.3.2656_8.peg, 903897.3.3736_10.peg, 903897.3.3421.peg, 903897.3.2592_21.peg